One subsystem of AGORA2 Klebsiella pneumoniae subsp pneumoniae KPNIH8, a genome-scale metabolic model of Klebsiella pneumoniae subsp pneumoniae KPNIH8, version 2.01: 38 reactions and 88 genes.
Reactions are grouped by the subsystem they have in other AGORA2 strains.

1. S-(2-Hydroxyacyl)glutathione hydrolase
   H2O + S-(2-Hydroxyacyl)glutathione ⇌ 2-Hydroxy carboxylate + Reduced glutathione  (cytoplasm)
   Genes: WP_002916589.1

2. Lactoylglutathione Lyase, EC 4.4.1.5
   Reduced glutathione + methylglyoxal → (R)-S-lactoylglutathionate(1-)  (cytoplasm)
   Genes: KPNIH8_RS22385 or WP_002907764.1

3. Hydroxyacylglutathione Hydrolase, EC 3.1.2.6
   H2O + (R)-S-lactoylglutathionate(1-) → Reduced glutathione + H+ + D-lactate  (cytoplasm)
   Genes: KPNIH8_RS06005 or WP_004152035.1 or WP_002916589.1

4. D-Lactate dehydrogenase irreversible, EC 1.1.2.4, 1.1.2.5
   2 Ferricytochrome c + D-lactate → 2 Ferrocytochrome C + 2 H+ + Pyruvate  (cytoplasm)
   Genes: KPNIH8_RS27445 or KPNIH8_RS15095 or WP_002912827.1

5. 2-aceto-2-hydroxybutanoate synthase, EC 2.2.1.6
   2-Oxobutanoate + H+ + Pyruvate → (S)-2-Aceto-2-hydroxybutanoate + CO2  (cytoplasm)
   Genes: WP_004151180.1 or WP_002915043.1

6. acetylenedicarboxylate carboxy-lyase (pyruvate-forming)
   Acetylenedicarboxylate + H2O + H+ ⇌ CO2 + Pyruvate  (cytoplasm)
   Genes: WP_002915869.1

7. 4-hydroxy-2-oxohexanoate pyruvate-lyase (propanal-forming)
   Propanal + Pyruvate ⇌ 4-Hydroxy-2-oxohexanoate  (cytoplasm)
   Genes: WP_004151836.1 or KPNIH8_RS15585

8. D-Lactate Dehydrogenase, EC 1.1.1.28
   D-lactate + NAD+ ⇌ H+ + NADH + Pyruvate  (cytoplasm)
   Genes: KPNIH8_RS27445 or KPNIH8_RS15095 or WP_002912827.1 or KPNIH8_RS27445 or WP_002912827.1 or KPNIH8_RS15095

9. pyruvate formate lyase, EC 2.3.1.54
   CoA + Pyruvate → Acetyl-CoA + Formate  (cytoplasm)
   Genes: KPNIH8_RS13795 or KPNIH8_RS24750 or KPNIH8_RS03760 or KPNIH8_RS07740 or KPNIH8_RS13790 or KPNIH8_RS24745

10. acetaldehyde dehydrogenase (acetylating), EC 1.2.1.10
   Acetaldehyde + CoA + NAD+ ⇌ Acetyl-CoA + H+ + NADH  (cytoplasm)
   Genes: WP_002908597.1 or KPNIH8_RS16005 or KPNIH8_RS26360

11. Acetyl-CoA:carbon-dioxide ligase (ADP-forming), EC 6.4.1.2
   Acetyl-CoA + Carboxybiotin-carboxyl-carrier protein → Holocarboxylase (biotin covalent bound to Lys residue of apoC) + Malonyl-CoA  (cytoplasm)
   Genes: KPNIH8_RS08160 and unknown gene

12. Pyruvate-flavodoxin oxidoreductase (EC 1.2.7.-), EC 1.2.7.1
   Acetyl-CoA + CO2 + Reduced ferredoxin ⇌ CoA + Oxidized ferredoxin + H+ + Pyruvate  (cytoplasm)
   Genes: KPNIH8_RS15080

13. pyruvate oxidase, EC 1.2.2.2
   H2O + Pyruvate + Ubiquinone-8 → Acetate + CO2 + Ubiquinol-8  (cytoplasm)
   Genes: KPNIH8_RS13660

14. acetate kinase, EC 2.7.2.1
   Acetate + ATP ⇌ Acetyl phosphate + ADP  (cytoplasm)
   Genes: WP_002913195.1 or KPNIH8_RS26875 or KPNIH8_RS03755 or KPNIH8_RS03755 or WP_002915859.1

15. acylphosphatase (2), EC 3.6.1.7
   Acetyl phosphate + H2O → Acetate + H+ + phosphate  (cytoplasm)
   Genes: KPNIH8_RS07465

16. phosphotransacetylase, EC 2.3.1.8
   Acetyl-CoA + phosphate ⇌ Acetyl phosphate + CoA  (cytoplasm)
   Genes: KPNIH8_RS26870 or WP_002913196.1 or WP_002913722.1

17. pyruvate decarboxylase, EC 4.1.1.1
   H+ + Pyruvate → Acetaldehyde + CO2  (cytoplasm)
   Genes: KPNIH8_RS26610 or KPNIH8_RS26610

18. pyruvate oxidase, EC 1.2.3.3
   H+ + O2 + phosphate + Pyruvate → Acetyl phosphate + CO2 + Hydrogen peroxide  (cytoplasm)
   Genes: WP_002896406.1

19. Formate-hydrogen lyase, EC 1.2.1.2, 1.12.1.2
   Formate + H+ → CO2 + Hydrogen  (cytoplasm)

20. D-lactate dehydrogenase, EC 1.1.2.4
   D-lactate + Ubiquinone-8 → Pyruvate + Ubiquinol-8  (cytoplasm)
   Genes: KPNIH8_RS27445 or KPNIH8_RS15095 or WP_002912827.1

21. L-Citramalyl-CoA hydro-lyase
   (3S)-citramalyl-CoA(5-) ⇌ H2O + itaconyl-CoA(5-)  (cytoplasm)
   Genes: KPNIH8_RS10140

22. aldehyde dehydrogenase (aminoacetaldehyde, nad[c]), EC 1.2.1.3
   Aminoacetaldehyde + H2O + NAD+ ⇌ Glycine + 2 H+ + NADH  (cytoplasm)
   Genes: KPNIH8_RS10720 or WP_004151035.1 or WP_004151779.1 or WP_004151810.1 or WP_004152003.1 or WP_004150814.1 or WP_004151568.1 or WP_002901243.1 or WP_002915818.1 or KPNIH8_RS17975 or KPNIH8_RS19220

23. acetoin dehydrogenase, EC 1.1.1.5
   (R)-Acetoin + NAD+ → Diacetyl + H+ + NADH  (cytoplasm)
   Genes: KPNIH8_RS22045

24. (R)-Acetoin racemase
   (R)-Acetoin ⇌ (S)-Acetoin  (cytoplasm)
   Genes: KPNIH8_RS16440 or KPNIH8_RS08990 or KPNIH8_RS14215 or WP_002920259.1

25. 2-Oxogluterate synthase, EC 1.2.4.2, 1.8.1.4, 2.3.1.61
   CO2 + NADH + Succinyl-CoA → 2-Oxoglutarate + CoA + NAD+  (cytoplasm)
   Genes: KPNIH8_RS25345 or KPNIH8_RS25340 or WP_004151782.1

26. alcohol dehydrogenase (glycerol), EC 1.1.1.1
   D-Glyceraldehyde + H+ + NADH ⇌ Glycerol + NAD+  (cytoplasm)
   Genes: WP_002901258.1 or KPNIH8_RS17005 or KPNIH8_RS14600 or KPNIH8_RS04740 or WP_002886990.1 or WP_004151585.1 or KPNIH8_RS23065 or WP_002904422.1 or KPNIH8_RS0128045 or WP_004151427.1 or KPNIH8_RS16005 or WP_004151164.1 or KPNIH8_RS05355

27. alcohol dehydrogenase Propanal
   H+ + NADH + Propanal ⇌ NAD+ + 1-Propanol  (cytoplasm)
   Genes: KPNIH8_RS24170 or WP_004150927.1

28. Dihydroxyacetone phosphotransferase, EC 2.7.1.121
   glycerone + Phosphoenolpyruvate → Dihydroxyacetone phosphate + Pyruvate  (cytoplasm)
   Genes: KPNIH8_RS24135 or KPNIH8_RS24135 or KPNIH8_RS24135 or KPNIH8_RS24140 or KPNIH8_RS24135 or KPNIH8_RS24145

29. Methylglyoxal Synthase, EC 4.2.3.3
   Dihydroxyacetone phosphate → methylglyoxal + phosphate  (cytoplasm)
   Genes: WP_002898432.1 or KPNIH8_RS07435

30. 2-Hydroxyethylenedicarboxylate hydro-lyase
   enol-Oxaloacetate ⇌ Acetylenedicarboxylate + H2O  (cytoplasm)
   Genes: WP_002915869.1

31. Lactaldehyde Dehydrogenase, EC 1.2.1.22
   H2O + (S)-lactaldehyde + NAD+ → 2 H+ + L-lactate + NADH  (cytoplasm)
   Genes: KPNIH8_RS09700 or KPNIH8_RS15315

32. S lactate acetaldehyde lyase formate forming
   L-lactate → Acetaldehyde + Formate  (cytoplasm)
   Genes: KPNIH8_RS19715 or KPNIH8_RS14205

33. L-Lactate dehydrogenase, irreversible
   2 Ferricytochrome c + L-lactate → 2 Ferrocytochrome C + 2 H+ + Pyruvate  (cytoplasm)
   Genes: WP_002904491.1 or KPNIH8_RS14580 or KPNIH8_RS15725 or KPNIH8_RS07195

34. L-Lactate dehydrogenase (ubiquinone), EC 1.1.2.3
   L-lactate + Ubiquinone-8 → Pyruvate + Ubiquinol-8  (cytoplasm)
   Genes: WP_002904491.1 or KPNIH8_RS14580 or KPNIH8_RS07195 or KPNIH8_RS15725

35. L-Lactate dehydrogenase (menaquinone), EC 1.1.2.3
   L-lactate + Menaquinone 8 → Menaquinol 8 + Pyruvate  (cytoplasm)
   Genes: WP_002904491.1 or KPNIH8_RS14580 or KPNIH8_RS07195 or KPNIH8_RS15725

36. Lactaldehyde reductase (glycolaldehyde)
   glycolaldehyde + H+ + NADH ⇌ 1,2-Ethanediol + NAD+  (cytoplasm)
   Genes: WP_004151075.1 or WP_002882871.1 or KPNIH8_RS18410

37. Malic Enzyme (NADP), EC 1.1.1.40
   L-malate + NADP+ → CO2 + NADPH + Pyruvate  (cytoplasm)
   Genes: KPNIH8_RS26320

38. phosphoenolpyruvate carboxylase, EC 4.1.1.31
   CO2 + H2O + Phosphoenolpyruvate → H+ + Oxaloacetate + phosphate  (cytoplasm)
   Genes: KPNIH8_RS09895 or WP_004151857.1

Genes: WP_002916589.1, KPNIH8_RS10140, KPNIH8_RS10720, WP_004151035.1, WP_004151779.1, WP_004151810.1, WP_004152003.1, WP_004150814.1, WP_004151568.1, WP_002901243.1, WP_002915818.1, KPNIH8_RS17975, KPNIH8_RS19220, WP_002908597.1, KPNIH8_RS16005, KPNIH8_RS26360, KPNIH8_RS08160, WP_004151180.1, WP_002915043.1, WP_002913195.1, KPNIH8_RS26875, KPNIH8_RS03755, WP_002915859.1, KPNIH8_RS22045, WP_002915869.1, KPNIH8_RS16440, KPNIH8_RS08990, KPNIH8_RS14215, WP_002920259.1, KPNIH8_RS07465, KPNIH8_RS25345, KPNIH8_RS25340, WP_004151782.1, WP_002901258.1, KPNIH8_RS17005, KPNIH8_RS14600, KPNIH8_RS04740, WP_002886990.1, WP_004151585.1, KPNIH8_RS23065, WP_002904422.1, KPNIH8_RS0128045, WP_004151427.1, WP_004151164.1, KPNIH8_RS05355, KPNIH8_RS24170, WP_004150927.1, KPNIH8_RS24135, KPNIH8_RS24140, KPNIH8_RS24145, KPNIH8_RS27445, KPNIH8_RS15095, WP_002912827.1, KPNIH8_RS06005, WP_004152035.1, WP_004151836.1, KPNIH8_RS15585, KPNIH8_RS19715, KPNIH8_RS14205, KPNIH8_RS09700, KPNIH8_RS15315, WP_004151075.1, WP_002882871.1, KPNIH8_RS18410, KPNIH8_RS22385, WP_002907764.1, WP_002904491.1, KPNIH8_RS14580, KPNIH8_RS15725, KPNIH8_RS07195, KPNIH8_RS26320, WP_002898432.1, KPNIH8_RS07435, KPNIH8_RS13795, KPNIH8_RS24750, KPNIH8_RS03760, KPNIH8_RS07740, KPNIH8_RS13790, KPNIH8_RS24745, KPNIH8_RS15080, KPNIH8_RS13660, KPNIH8_RS09895, WP_004151857.1, KPNIH8_RS26870, WP_002913196.1, WP_002913722.1, KPNIH8_RS26610, WP_002896406.1

Subsystem: Pyruvate metabolism